Methionine Biosynthesis in Shewanella putrefaciens
Subsystem of Shewanella_putrefaciens_CN-32_SEED_model (yw595/SEED), a genome-scale metabolic model of Shewanella putrefaciens. It holds 20 reactions and 16 genes.

1. O-Acetyl-L-homoserine acetate-lyase (adding methanethiol) (rxn06078), EC 2.5.1.49
   H2S2O3 + O-Acetyl-L-homoserine + trdrd ⇌ Acetate + Sulfite + Homocysteine + trdox  (cytosol)
   Genes: peg.962

2. O-Acetyl-L-homoserine succinate-lyase (adding cysteine) (rxn02302), EC 2.5.1.49
   L-Cysteine + O-Acetyl-L-homoserine ⇌ Acetate + Cystathionine  (cytosol)
   Genes: peg.631

3. cysteine synthase (Thiosulfate) (rxn05733), EC 4.2.99.8
   H2S2O3 + O-Acetyl-L-serine + trdrd ⇌ Acetate + Sulfite + L-Cysteine + trdox  (cytosol)
   Genes: peg.2482

4. O-Succinyl-L-homoserine succinate-lyase (adding cysteine) (rxn01816), EC 4.2.99.9
   Succinate + Cystathionine ⇌ L-Cysteine + O-Succinyl-L-homoserine  (cytosol)
   Genes: peg.631

5. O-Succinyl-L-homoserine succinate-lyase (adding cysteine) (rxn00740), EC 2.5.1.48
   H2O + O-Succinyl-L-homoserine → NH3 + Succinate + H+ + 2-Oxobutyrate  (cytosol)
   Genes: peg.631

6. O-Succinyl-L-homoserine succinate-lyase (adding cysteine) (rxn05957), EC 2.5.1.48
   H2S + O-Succinyl-L-homoserine ⇌ Succinate + H+ + Homocysteine  (cytosol)
   Genes: peg.962

7. 5-Methyltetrahydropteroyltri-L-glutamate:L-homocysteine (rxn03052), EC 2.1.1.14
   Homocysteine + 5-Methyltetrahydropteroyltri-L-glutamate ⇌ L-Methionine + Tetrahydropteroyltri-L-glutamate  (cytosol)
   Genes: (peg.2898) or (peg.3335)

8. ATP:L-methione S-adenosyltransferase (rxn00126), EC 2.5.1.6
   H2O + ATP + L-Methionine → Phosphate + PPi + S-Adenosyl-L-methionine  (cytosol)
   Genes: peg.895

9. 5-Methyltetrahydrofolate:L-homocysteine S-methyltransferase (rxn00693), EC 2.1.1.14
   Homocysteine + 5-Methyltetrahydrofolate ⇌ L-Methionine + Tetrahydrofolate  (cytosol)
   Genes: peg.3112

10. S-(5-deoxy-D-ribos-5-yl)-L-homocysteine homocysteine-lyase (rxn05958), EC 4.4.1.21
   S-Ribosylhomocysteine ⇌ Homocysteine + 4-5-dihydroxy-2-3-pentanedione  (cytosol)
   Genes: peg.968

11. Cystathionine L-homocysteine-lyase (deaminating) (rxn00950), EC 4.4.1.8
   H2O + Cystathionine → NH3 + Pyruvate + Homocysteine  (cytosol)
   Genes: peg.1809

12. 5-methyltetrahydrofolate:NAD+ oxidoreductase (rxn04954), EC 1.5.1.20
   NAD + 5-Methyltetrahydrofolate ⇌ NADH + H+ + 5-10-Methylenetetrahydrofolate  (cytosol)
   Genes: peg.633

13. 5-methyltetrahydrofolate:NADP+ oxidoreductase (rxn00910), EC 1.5.1.20
   NADP + 5-Methyltetrahydrofolate ⇌ NADPH + H+ + 5-10-Methylenetetrahydrofolate  (cytosol)
   Genes: peg.633

14. L-Homoserine:NADP+ oxidoreductase (rxn01302), EC 1.1.1.3
   NADP + L-Homoserine ⇌ NADPH + H+ + L-Aspartate4-semialdehyde  (cytosol)
   Genes: (peg.2867) or (peg.632)

15. O-Acetyl-L-homoserine acetate-lyase (adding methanethiol) (rxn00952), EC 2.5.1.49
   H2S + O-Acetyl-L-homoserine → Acetate + H+ + Homocysteine  (cytosol)
   Genes: peg.962

16. serine O-acetyltransferase (rxn00423), EC 2.3.1.30
   Acetyl-CoA + L-Serine → CoA + O-Acetyl-L-serine  (cytosol)
   Genes: peg.2257

17. O3-Acetyl-L-serine acetate-lyase (adding hydrogen sulfide) (rxn00649), EC 2.5.1.65
   H2S + O-Acetyl-L-serine → Acetate + H+ + L-Cysteine  (cytosol)
   Genes: peg.2482

18. ATP:L-homoserine O-phosphotransferase (rxn01300), EC 2.7.1.39
   ATP + L-Homoserine ⇌ ADP + O-Phospho-L-homoserine  (cytosol)
   Genes: peg.2866

19. S-Adenosyl-L-homocysteine homocysteinylribohydrolase (rxn00143), EC 3.2.2.9
   H2O + S-Adenosyl-homocysteine ⇌ Adenine + S-Ribosylhomocysteine  (cytosol)
   Genes: peg.1172

20. Succinyl-CoA:L-homoserine O-succinyltransferase (rxn01304), EC 2.3.1.46
   Succinyl-CoA + L-Homoserine → CoA + O-Succinyl-L-homoserine  (cytosol)
   Genes: peg.1448